One subsystem of 2676754.3 (emmamglass/bacterialvaginosis_interactions), a genome-scale metabolic model of Bifidobacteriaceae bacterium NR002: 9 reactions and 6 genes.
The model file names no subsystems; reactions are grouped by the subsystem or pathway that their identifiers have in BiGG, VMH, KEGG or MetaCyc, so a group may be only a fragment of its pathway.
Identifiers like tfr:BR63_04245 are KEGG genes, often of other species, which seem to stand in for this genome's matching genes.

1. (E)-4-hydroxy-3-methylbut-2-en-1-yl diphosphate reductase, EC 1.17.1.2
   NADH + 1-Hydroxy-2-methyl-2-butenyl 4-diphosphate + H+ -> NAD + DMAPP + H2O  (cytosol)
   Genes: tfr:BR63_04245

2. (2E,6E)-farnesyl diphosphate synthetase, EC 2.5.1.1
   Isopentenyldiphosphate + DMAPP -> PPi + H+ + Geranyldiphosphate  (cytosol)
   Genes: gva:HMPREF0424_0690

3. (2E,6E)-farnesyl diphosphate synthase, EC 2.5.1.10
   Geranyldiphosphate + Isopentenyldiphosphate -> Farnesyldiphosphate + PPi + H+  (cytosol)
   Genes: gva:HMPREF0424_0690

4. Trans,Trans-Farnesyl-Diphosphate:Isopentenyl-Diphosphate Farnesyltranstransferase, EC 2.5.1.29
   Isopentenyldiphosphate + Farnesyldiphosphate -> Geranylgeranyl diphosphate + PPi + H+  (cytosol)
   Genes: gva:HMPREF0424_0690

5. Isopentenylpyrophosphate Isomerase, EC 5.3.3.2
   Isopentenyldiphosphate <-> DMAPP  (cytosol)
   Genes: gva:HMPREF0424_0314

6. (E)-4-hydroxy-3-methylbut-2-en-1-yl diphosphate reductase, EC 1.17.1.2
   NADPH + H+ + 1-Hydroxy-2-methyl-2-butenyl 4-diphosphate -> NADP + Isopentenyldiphosphate + H2O  (cytosol)
   Genes: tfr:BR63_04245

7. Di-Trans,Poly-Cis-Decaprenyl-Diphosphate:Isopentenyl-Diphosphate, EC 2.5.1.31
   trans,trans,cis-Geranylgeranyl diphosphate + 7 Isopentenyldiphosphate -> 7 PPi + 7 H+ + Bactoprenyl diphosphate  (cytosol)
   Genes: gvg:HMPREF0421_20508

8. Hydroxymethylglutaryl-Coa Reductase, EC 1.1.1.88
   Mevalonic acid + 2 NAD + CoA <-> 2 NADH + 2 H+ + HMG-CoA  (cytosol)
   Genes: gva:HMPREF0424_0360

9. Atp:(R)-5-Diphosphomevalonate Carboxy-Lyase (Adding Atp; Isopentenyl-Diphosphate-Forming), EC 4.1.1.33
   5-diphosphomevalonate + ATP -> Isopentenyldiphosphate + ADP + Phosphate + CO2  (cytosol)
   Genes: gva:HMPREF0424_0313

Subsystem: Terpenoid backbone biosynthesis